Paracoccus_seperateNitrification_completeMedia (Riemer1818/cattlelyst_models_2021): Transport
Organism: Paracoccus denitrificans
85 reactions and 125 genes.
The model file names no subsystems; reactions are grouped by the subsystem or pathway that their identifiers have in BiGG, VMH, KEGG or MetaCyc, so a group may be only a fragment of its pathway.

- H+ [extracellular_0] + Fumarate [extracellular_0] ⇌ H+ [cytosol_0] + Fumarate [cytosol_0]. Transport of dicarboxylates extracellular (EC 2.A.56.-.-), encoded by fig|266.10.peg.681 or fig|266.10.peg.3954 or fig|266.10.peg.155 or fig|266.10.peg.394 or fig|266.10.peg.991 or fig|266.10.peg.1683 or fig|266.10.peg.4487 or fig|266.10.peg.4661 or fig|266.10.peg.4699 or fig|266.10.peg.456.
- Urea [extracellular_0] ⇌ Urea [cytosol_0]. Urea transport via facilitate diffusion, encoded by fig|266.10.peg.4592 or fig|266.10.peg.3046.
- 2 H+ [cytosol_0] + H2 [cytosol_0] + Ubiquinone-8 [cytosol_0] → 2 H+ [extracellular_0] + Ubiquinol-8 [cytosol_0]. hydrogenase (ubiquinone-8: 2 protons) (EC 1.18.99.1), encoded by unknown gene and fig|266.10.peg.2086 and unknown genes.
- Succinate [extracellular_0] + H+ [extracellular_0] ⇌ Succinate [cytosol_0] + H+ [cytosol_0]. Transport of succinate extracellular (EC 2.A.56.-.-), encoded by fig|266.10.peg.4487 or fig|266.10.peg.4661 or fig|266.10.peg.4699 or fig|266.10.peg.456 or fig|266.10.peg.3954 or fig|266.10.peg.155 or fig|266.10.peg.681 or fig|266.10.peg.1683 or fig|266.10.peg.991 or fig|266.10.peg.394.
- H2O [cytosol_0] + ATP [cytosol_0] + L-methionine R-oxide [extracellular_0] → ADP [cytosol_0] + Phosphate [cytosol_0] + H+ [cytosol_0] + L-methionine R-oxide [cytosol_0]. L-methionine R-oxide transport via ABC system, encoded by unknown gene and fig|266.10.peg.2231 and fig|266.10.peg.2232.
- H2O [cytosol_0] + ATP [cytosol_0] + Pb [cytosol_0] → ADP [cytosol_0] + Phosphate [cytosol_0] + H+ [cytosol_0] + Pb [extracellular_0]. Lead (Pb+2) ABC transporter, encoded by fig|266.10.peg.1221 or fig|266.10.peg.5124 or fig|266.10.peg.2936 or fig|266.10.peg.4314 or fig|266.10.peg.4316.
- PPi [cytosol_0] + H+ [cytosol_0] → PPi [extracellular_0] + H+ [extracellular_0]. phosphate ABC transporter permease protein, encoded by fig|266.10.peg.4180 or fig|266.10.peg.4213.
- Phosphoenolpyruvate [cytosol_0] + Salicin [extracellular_0] ⇌ Pyruvate [cytosol_0] + Salicin-6P [cytosol_0]. salicin transport via PEP:Pyr PTS, encoded by unknown genes and fig|266.10.peg.820.
- Phosphoenolpyruvate [cytosol_0] + GLUM [extracellular_0] ⇌ Pyruvate [cytosol_0] + D-Glucosamine phosphate [cytosol_0]. D-glucosamine transport via PEP:Pyr PTS, encoded by fig|266.10.peg.820 and unknown gene.
- Phosphoenolpyruvate [cytosol_0] + D-Fructose [extracellular_0] ⇌ Pyruvate [cytosol_0] + D-fructose-1-phosphate [cytosol_0]. D-fructose transport via PEP:Pyr PTS, encoded by fig|266.10.peg.820 and unknown genes.
- Phosphoenolpyruvate [cytosol_0] + D-Mannitol [extracellular_0] ⇌ Pyruvate [cytosol_0] + D-mannitol-1-phosphate [cytosol_0]. mannitol transport via PEP:Pyr PTS, encoded by unknown genes and fig|266.10.peg.820 and unknown gene.
- Phosphoenolpyruvate [cytosol_0] + Maltose [extracellular_0] ⇌ Pyruvate [cytosol_0] + maltose-6-phosphate [cytosol_0]. maltose transport via PEP:Pyr PTS, encoded by unknown genes and fig|266.10.peg.820 and unknown gene.
- Phosphoenolpyruvate [cytosol_0] + Sucrose [extracellular_0] ⇌ Pyruvate [cytosol_0] + 6-Phosphosucrose [cytosol_0]. sucrose transport via PEP:Pyr PTS, encoded by unknown gene and fig|266.10.peg.820 and unknown genes.
- Phosphoenolpyruvate [cytosol_0] + Dulcose [extracellular_0] ⇌ Pyruvate [cytosol_0] + Galactitol 1-phosphate [cytosol_0]. Galactitol transport via PEP:Pyr PTS, encoded by unknown genes and fig|266.10.peg.820 and unknown genes.
- Phosphoenolpyruvate [cytosol_0] + N-Acetyl-D-glucosamine [extracellular_0] ⇌ Pyruvate [cytosol_0] + N-Acetyl-D-glucosamine 6-phosphate [cytosol_0]. N-Acetyl-D-glucosamine transport via PEP:Pyr PTS, encoded by unknown genes and fig|266.10.peg.820.
- Phosphoenolpyruvate [cytosol_0] + Ursin [extracellular_0] ⇌ Pyruvate [cytosol_0] + Arbutin-6P [cytosol_0]. arbutin transport via PEP:Pyr PTS, encoded by unknown genes and fig|266.10.peg.820 and unknown gene.
- Phosphoenolpyruvate [cytosol_0] + Sorbitol [extracellular_0] ⇌ Pyruvate [cytosol_0] + Sorbitol 6-phosphate [cytosol_0]. D-sorbitol transport via PEP:Pyr PTS, encoded by unknown genes and fig|266.10.peg.820.
- Phosphoenolpyruvate [cytosol_0] + D-Mannose [extracellular_0] ⇌ Pyruvate [cytosol_0] + D-mannose-6-phosphate [cytosol_0]. D-mannose transport via PEP:Pyr PTS, encoded by unknown genes and fig|266.10.peg.820.
- D-Glucose [extracellular_0] + Phosphoenolpyruvate [cytosol_0] ⇌ Pyruvate [cytosol_0] + D-glucose-6-phosphate [cytosol_0]. D glucose transport via PEP Pyr PTS, encoded by fig|266.10.peg.820 and unknown genes.
- Phosphoenolpyruvate [cytosol_0] + TRHL [extracellular_0] ⇌ Pyruvate [cytosol_0] + Trehalose 6-phosphate [cytosol_0]. trehalose transport via PEP:Pyr PTS, encoded by unknown genes and fig|266.10.peg.820 and unknown gene.
- H2O [cytosol_0] + ATP [cytosol_0] + Cd2+ [cytosol_0] → ADP [cytosol_0] + Phosphate [cytosol_0] + H+ [cytosol_0] + Cd2+ [extracellular_0]. Cadmium translocating P type ATPase (EC 3.6.3.3, 3.6.3.46, 3.A.3.-.-), encoded by fig|266.10.peg.1221 or fig|266.10.peg.2936 or fig|266.10.peg.5124 or fig|266.10.peg.4314 or fig|266.10.peg.4316.
- H2O [cytosol_0] + ATP [cytosol_0] + Glycerol-3-phosphate [extracellular_0] → ADP [cytosol_0] + Phosphate [cytosol_0] + H+ [cytosol_0] + Glycerol-3-phosphate [cytosol_0]. ATP phosphohydrolase glycerol 3 phosphate importing (EC 3.6.3.20, 7.6.2.j), encoded by fig|266.10.peg.925 or fig|266.10.peg.924 or fig|266.10.peg.923.
- H2O [cytosol_0] → H2O [extracellular_0]. H2Ot5, encoded by unknown gene.
- NADH [cytosol_0] + NADP [cytosol_0] + 2 H+ [extracellular_0] ⇌ NAD [cytosol_0] + NADPH [cytosol_0] + 2 H+ [cytosol_0]. NAD(P) transhydrogenase (EC 1.6.1.1), encoded by unknown gene and fig|266.10.peg.2131.
- NH3 [extracellular_0] ⇌ NH3 [cytosol_0]. Ammonia transport via diffusion, encoded by fig|266.10.peg.2692.
- H2O [cytosol_0] + ATP [cytosol_0] + L-Methionine [extracellular_0] → ADP [cytosol_0] + Phosphate [cytosol_0] + L-Methionine [cytosol_0] + H+ [cytosol_0]. nonpolar amino acid transporting ATPase (EC 3.6.3.22), encoded by fig|266.10.peg.2232 and fig|266.10.peg.2231 and unknown gene.
- 0.5 O2 [cytosol_0] + 2.5 H+ [cytosol_0] + Ubiquinol-8 [cytosol_0] → H2O [cytosol_0] + 2.5 H+ [extracellular_0] + Ubiquinone-8 [cytosol_0]. cytochrome oxidase bo3 (ubiquinol-8: 2.5 protons), encoded by fig|266.10.peg.639 or fig|266.10.peg.641 or fig|266.10.peg.642 or fig|266.10.peg.640 or (fig|266.10.peg.2086 and fig|266.10.peg.2087) or (unknown gene and (fig|266.10.peg.4109 or fig|266.10.peg.5208) and unknown genes and fig|266.10.peg.5084 and unknown gene).
- H2O [cytosol_0] + ATP [cytosol_0] + Zn2+ [extracellular_0] → ADP [cytosol_0] + Phosphate [cytosol_0] + Zn2+ [cytosol_0] + H+ [cytosol_0]. zinc transport via ABC system (EC 3.A.1.15.-, 7.2.2.s), encoded by unknown gene and (fig|266.10.peg.974 or fig|266.10.peg.3877) and unknown gene.
- fe3 [extracellular_0] → fe3 [cytosol_0]. FE3t4, encoded by fig|266.10.peg.4093 and (fig|266.10.peg.4094 or fig|266.10.peg.4092).
- H2O [cytosol_0] + ATP [cytosol_0] + L-Histidine [extracellular_0] → ADP [cytosol_0] + Phosphate [cytosol_0] + H+ [cytosol_0] + L-Histidine [cytosol_0]. ATP phosphohydrolase polar amino acid importing (EC 3.6.3.21), encoded by fig|266.10.peg.2816 or fig|266.10.peg.2819.
- H2O [cytosol_0] + ATP [cytosol_0] + Spermidine [extracellular_0] → ADP [cytosol_0] + Phosphate [cytosol_0] + H+ [cytosol_0] + Spermidine [cytosol_0]. spermidine transport via ABC system (EC 3.6.3.31), encoded by unknown genes and (fig|266.10.peg.3984 or fig|266.10.peg.4466) and unknown genes.
- PAN [extracellular_0] + Na+ [extracellular_0] ⇌ PAN [cytosol_0] + Na+ [cytosol_0]. Pantothenate sodium symporter, encoded by fig|266.10.peg.595.
- H2O [cytosol_0] + ATP [cytosol_0] + Ferrichrome [extracellular_0] → ADP [cytosol_0] + Phosphate [cytosol_0] + H+ [cytosol_0] + Ferrichrome [cytosol_0]. ferrichrome transport via ABC system, encoded by unknown gene and fig|266.10.peg.330 and fig|266.10.peg.332 and fig|266.10.peg.331.
- H2O [cytosol_0] + ATP [cytosol_0] + D-Methionine [extracellular_0] → ADP [cytosol_0] + Phosphate [cytosol_0] + H+ [cytosol_0] + D-Methionine [cytosol_0]. D methionine transport via ABC system (EC 7.4.2.j), encoded by fig|266.10.peg.2231 and unknown gene and fig|266.10.peg.2232.
- Formate [cytosol_0] + 3 H+ [cytosol_0] + Ubiquinone-8 [cytosol_0] → CO2 [cytosol_0] + 2 H+ [extracellular_0] + Ubiquinol-8 [cytosol_0]. formate dehydrogenase (quinone-8: 2 protons) (EC 1.2.2.1), encoded by unknown genes and fig|266.10.peg.2592 and (fig|266.10.peg.2594 or fig|266.10.peg.2593) and unknown genes and fig|266.10.peg.2591.
- L-Alanine [extracellular_0] + H+ [extracellular_0] ⇌ L-Alanine [cytosol_0] + H+ [cytosol_0]. L-alanine transport in via proton symport, encoded by fig|266.10.peg.4215.
- H2O [cytosol_0] + ATP [cytosol_0] + Putrescine [extracellular_0] → ADP [cytosol_0] + Phosphate [cytosol_0] + H+ [cytosol_0] + Putrescine [cytosol_0]. putrescine transport via ABC system (EC 3.6.3.31), encoded by unknown genes and (fig|266.10.peg.3984 or fig|266.10.peg.4466) and unknown genes.
- H+ [extracellular_0] + XAN [extracellular_0] ⇌ H+ [cytosol_0] + XAN [cytosol_0]. Xanthine ion-coupled transport (EC 2.A.40.-.-), encoded by fig|266.10.peg.4223.
- NADH [cytosol_0] + 4.5 H+ [cytosol_0] + Ubiquinone-8 [cytosol_0] ⇌ NAD [cytosol_0] + 3.5 H+ [extracellular_0] + Ubiquinol-8 [cytosol_0]. NADH dehydrogenase (ubiquinone-8 & 3.5 protons) (EC 1.6.5.3), encoded by fig|266.10.peg.5008 and fig|266.10.peg.5022 and fig|266.10.peg.5016 and fig|266.10.peg.5007 and fig|266.10.peg.5009 and fig|266.10.peg.5018 and fig|266.10.peg.5011 and fig|266.10.peg.5027 and fig|266.10.peg.5010 and fig|266.10.peg.5029 and fig|266.10.peg.5026 and fig|266.10.peg.5014 and fig|266.10.peg.5028 and (fig|266.10.peg.5025 or fig|266.10.peg.5024).
- H+ [extracellular_0] + Allantoin [extracellular_0] ⇌ H+ [cytosol_0] + Allantoin [cytosol_0]. allantoin transport in via proton symport, encoded by fig|266.10.peg.4227 or fig|266.10.peg.2184 or fig|266.10.peg.296.
- H2O [cytosol_0] + ATP [cytosol_0] + Amylotriose [extracellular_0] → ADP [cytosol_0] + Phosphate [cytosol_0] + H+ [cytosol_0] + Amylotriose [cytosol_0]. ATP phosphohydrolase disaccharide importing (EC 3.6.3.18), encoded by unknown genes and (fig|266.10.peg.3595 or fig|266.10.peg.1644) and unknown gene.
- H+ [extracellular_0] + D-Alanine [extracellular_0] ⇌ H+ [cytosol_0] + D-Alanine [cytosol_0]. D alanine transport via proton symport (EC 2.A.3.1.-), encoded by fig|266.10.peg.4215.
- H+ [extracellular_0] + Cytosine [extracellular_0] ⇌ H+ [cytosol_0] + Cytosine [cytosol_0]. cytosine transport in via proton symport, encoded by (unknown gene and fig|266.10.peg.3560) or fig|266.10.peg.4227 or fig|266.10.peg.2184 or fig|266.10.peg.296.
- H2O [cytosol_0] + ATP [cytosol_0] + Mg [extracellular_0] → ADP [cytosol_0] + Phosphate [cytosol_0] + H+ [cytosol_0] + Mg [cytosol_0]. Mg2 plus importing ATPase (EC 3.6.3.2, 7.2.2.m), encoded by unknown gene.
- H+ [extracellular_0] + Thiamin [extracellular_0] ⇌ H+ [cytosol_0] + Thiamin [cytosol_0]. Thiamine transporter, encoded by fig|266.10.peg.296 or fig|266.10.peg.2184 or fig|266.10.peg.4227.
- H2O [cytosol_0] + ATP [cytosol_0] + Maltose [extracellular_0] → ADP [cytosol_0] + Phosphate [cytosol_0] + H+ [cytosol_0] + Maltose [cytosol_0]. Maltose-ABC transport (EC 3.6.3.18, 3.6.3.19, 3.A.1.1.-), encoded by fig|266.10.peg.3595 or fig|266.10.peg.1644.
- H+ [extracellular_0] + L-Lactate [extracellular_0] ⇌ H+ [cytosol_0] + L-Lactate [cytosol_0]. L-lactate reversible transport via proton symport, encoded by fig|266.10.peg.3770.
- Phosphate [cytosol_0] + H+ [cytosol_0] → Phosphate [extracellular_0] + H+ [extracellular_0]. Inorganic phosphate transporter (EC 2.A.20.-.-), encoded by fig|266.10.peg.4213 or fig|266.10.peg.4180.
- H2O [cytosol_0] + ATP [cytosol_0] + Sulfate [extracellular_0] → ADP [cytosol_0] + Phosphate [cytosol_0] + Sulfate [cytosol_0] + H+ [cytosol_0]. sulfate transporting ATPase (EC 3.6.3.25), encoded by (fig|266.10.peg.2194 or fig|266.10.peg.1548) and (fig|266.10.peg.1549 or fig|266.10.peg.2193) and (fig|266.10.peg.1756 or fig|266.10.peg.2195 or fig|266.10.peg.1551) and (fig|266.10.peg.2192 or fig|266.10.peg.1550).
- Sulfate [extracellular_0] + H+ [extracellular_0] ⇌ Sulfate [cytosol_0] + H+ [cytosol_0]. sulfate transport in via proton symport (EC 2.A.53.-.-), encoded by fig|266.10.peg.4533 or fig|266.10.peg.2266 or fig|266.10.peg.5223.
- H2O [cytosol_0] + ATP [cytosol_0] + fe3 [extracellular_0] → ADP [cytosol_0] + Phosphate [cytosol_0] + H+ [cytosol_0] + fe3 [cytosol_0]. ATP phosphohydrolase ferric ion transporting (EC 3.6.3.30, 7.2.2.e), encoded by unknown gene.
- H2O [cytosol_0] + ATP [cytosol_0] + L-Methionine S-oxide [extracellular_0] → ADP [cytosol_0] + Phosphate [cytosol_0] + H+ [cytosol_0] + L-Methionine S-oxide [cytosol_0]. L-methionine S-oxide transport via ABC system, encoded by fig|266.10.peg.2231 and unknown gene and fig|266.10.peg.2232.
- Cl- [cytosol_0] ⇌ Cl- [extracellular_0]. chlorideion transport out via diffusion, encoded by fig|266.10.peg.5224.
- H2O [cytosol_0] + ATP [cytosol_0] + Hg2+ [cytosol_0] → ADP [cytosol_0] + Phosphate [cytosol_0] + H+ [cytosol_0] + Hg2+ [extracellular_0]. Mercury (Hg+2) ABC transporter, encoded by fig|266.10.peg.4314 or fig|266.10.peg.2936 or fig|266.10.peg.5124 or fig|266.10.peg.4316 or fig|266.10.peg.1221.
- H2O [cytosol_0] + ATP [cytosol_0] + Fe(III)dicitrate [extracellular_0] → ADP [cytosol_0] + Phosphate [cytosol_0] + H+ [cytosol_0] + Fe(III)dicitrate [cytosol_0]. Fe(III)dicitrate-ABC transport (EC 3.6.3.34, 7.2.2.r), encoded by unknown gene and (fig|266.10.peg.2312 or fig|266.10.peg.5218 or fig|266.10.peg.5197).
- Phosphate [extracellular_0] + 3 Na+ [extracellular_0] ⇌ Phosphate [cytosol_0] + 3 Na+ [cytosol_0]. phosphate transport inout via three Na plus symporter (EC 2.A.58.-.-), encoded by fig|266.10.peg.769.
- 0.5 O2 [cytosol_0] + 2 H+ [cytosol_0] + Menaquinol 8 [cytosol_0] → H2O [cytosol_0] + 2 H+ [extracellular_0] + Menaquinone 8 [cytosol_0]. cytochrome oxidase bd (menaquinol-8: 2 protons), encoded by fig|266.10.peg.639 or fig|266.10.peg.2086 or fig|266.10.peg.5084 or fig|266.10.peg.641 or fig|266.10.peg.2087 or fig|266.10.peg.4109 or fig|266.10.peg.5208 or fig|266.10.peg.642 or fig|266.10.peg.640.
- H+ [extracellular_0] + HYXN [extracellular_0] ⇌ H+ [cytosol_0] + HYXN [cytosol_0]. Hypoxanthine ion-coupled transport, encoded by fig|266.10.peg.3832.
- 0.5 O2 [cytosol_0] + 6 H+ [cytosol_0] + 2 Cytochrome c2+ [cytosol_0] ⇌ H2O [cytosol_0] + 4 H+ [extracellular_0] + 2 Cytochrome c3+ [cytosol_0]. cytochrome-c oxidase (H+/e- = 2) (EC 1.9.3.1), encoded by unknown gene and fig|266.10.peg.2218 and fig|266.10.peg.2222 and (fig|266.10.peg.1409 or fig|266.10.peg.5215).
- H2O [cytosol_0] + ATP [cytosol_0] + H2S2O3 [extracellular_0] → ADP [cytosol_0] + Phosphate [cytosol_0] + H+ [cytosol_0] + H2S2O3 [cytosol_0]. thiosulfate transport via ABC system (EC 3.6.3.25, 7.3.2.d), encoded by fig|266.10.peg.2192 or fig|266.10.peg.1550 or fig|266.10.peg.1756 or fig|266.10.peg.2195 or fig|266.10.peg.1551.
- H2O [cytosol_0] + ATP [cytosol_0] + Maltohexaose [extracellular_0] → ADP [cytosol_0] + Phosphate [cytosol_0] + H+ [cytosol_0] + Maltohexaose [cytosol_0]. maltohexaose transport via ABC system, encoded by fig|266.10.peg.1644 or fig|266.10.peg.3595.
- H2O [cytosol_0] + ATP [cytosol_0] + BIOT [extracellular_0] → ADP [cytosol_0] + Phosphate [cytosol_0] + H+ [cytosol_0] + BIOT [cytosol_0]. Biotin ABC transporter, encoded by fig|266.10.peg.3403 or fig|266.10.peg.1808.
- H2O [cytosol_0] + ATP [cytosol_0] + Mn2+ [extracellular_0] → ADP [cytosol_0] + Phosphate [cytosol_0] + Mn2+ [cytosol_0] + H+ [cytosol_0]. ABC type manganese permease complex (EC 3.6.3.35, 3.A.1.15.-, 7.2.2.c), encoded by fig|266.10.peg.3111 and fig|266.10.peg.3109 and fig|266.10.peg.3108 and fig|266.10.peg.3110.
- O2 [extracellular_0] ⇌ O2 [cytosol_0]. O2 transport via diffusion, encoded by unknown gene.
- H+ [extracellular_0] + Choline [extracellular_0] ⇌ H+ [cytosol_0] + Choline [cytosol_0]. choline transport via proton symport, encoded by fig|266.10.peg.5226.
- H+ [extracellular_0] + Uracil [extracellular_0] ⇌ H+ [cytosol_0] + Uracil [cytosol_0]. Uracil permease (EC 2.A.40.-.-), encoded by fig|266.10.peg.296 or fig|266.10.peg.2184 or fig|266.10.peg.4227.
- H2O [cytosol_0] + ATP [cytosol_0] + L-Glutamine [extracellular_0] → ADP [cytosol_0] + Phosphate [cytosol_0] + L-Glutamine [cytosol_0] + H+ [cytosol_0]. ATP phosphohydrolase polar amino acid importing (EC 3.6.3.21, 7.4.2.1), encoded by fig|266.10.peg.1622 or fig|266.10.peg.4855 or fig|266.10.peg.3296.
- K+ [extracellular_0] ⇌ K+ [cytosol_0]. Potassium uptake (EC 1.A.1.-.-), encoded by fig|266.10.peg.1932.
- L-Lysine [cytosol_0] + H+ [extracellular_0] ⇌ L-Lysine [extracellular_0] + H+ [cytosol_0]. L lysine transport out via proton antiport reversible, encoded by fig|266.10.peg.1524 or fig|266.10.peg.1811 or fig|266.10.peg.1778 or fig|266.10.peg.2569 or fig|266.10.peg.3212.
- CO2 [extracellular_0] ⇌ CO2 [cytosol_0]. CO2 transporter via diffusion, encoded by unknown gene.
- H+ [extracellular_0] + L-Phenylalanine [extracellular_0] → H+ [cytosol_0] + L-Phenylalanine [cytosol_0]. PHEt6 (EC 2.A.3.1.-), encoded by unknown gene.
- Menaquinone 7 [extracellular_0] → Menaquinone 7 [cytosol_0]. Menaquinone transport, encoded by unknown gene.
- L-Tyrosine [extracellular_0] + H+ [extracellular_0] → H+ [cytosol_0] + L-Tyrosine [cytosol_0]. TYRt6 (EC 2.A.3.1.-), encoded by unknown gene.
- H+ [cytosol_0] + Ca2+ [extracellular_0] → H+ [extracellular_0] + Ca2+ [cytosol_0]. calcium transport in/out via proton antiporter (EC 2.A.19.-.-), encoded by unknown gene.
- 4-Hydroxybenzoate [extracellular_0] + H+ [extracellular_0] → H+ [cytosol_0] + 4-Hydroxybenzoate [cytosol_0]. 4-Hydroxybenzoate transport via proton symport, encoded by unknown gene.
- H+ [extracellular_0] + ocdca [extracellular_0] → H+ [cytosol_0] + ocdca [cytosol_0]. Octadecanoate transport via proton symport, encoded by unknown gene.
- Co2+ [extracellular_0] → Co2+ [cytosol_0]. cobalt transport in/out via permease (no H+), encoded by unknown gene.
- N2 [cytosol_0] ⇌ N2 [extracellular_0]. Nitrogen exchange, diffusion, no gene assigned.
- Nitrite [extracellular_0] ⇌ Nitrite [cytosol_0]. nitrite transport via diffusion (extracellular to periplasm), no gene assigned.
- Nitrate [extracellular_0] ⇌ Nitrate [cytosol_0]. nitrate transport via diffusion (extracellular to periplasm), no gene assigned.
- 2 H+ [cytosol_0] + Nitrate [cytosol_0] + Menaquinol 8 [cytosol_0] → H2O [cytosol_0] + 2 H+ [extracellular_0] + Nitrite [cytosol_0] + Menaquinone 8 [cytosol_0]. Nitrate reductase (Menaquinol-8), encoded by fig|266.10.peg.3608 or (fig|266.10.peg.3449 and fig|266.10.peg.3451 and fig|266.10.peg.3450 and fig|266.10.peg.3452). Closed in the default model.
- 2 H+ [cytosol_0] + Nitrate [cytosol_0] + Ubiquinol-8 [cytosol_0] → H2O [cytosol_0] + 2 H+ [extracellular_0] + Nitrite [cytosol_0] + Ubiquinone-8 [cytosol_0]. Nitrate reductase (Ubiquinol-8) (EC 1.7.99.4), encoded by (fig|266.10.peg.3449 and fig|266.10.peg.3451 and fig|266.10.peg.3450 and fig|266.10.peg.3452) or (fig|266.10.peg.4798 and fig|266.10.peg.4781 and fig|266.10.peg.4797 and fig|266.10.peg.4782).
- 0.5 O2 [cytosol_0] + 4 H+ [cytosol_0] + Cytochrome-C-red [cytosol_0] ⇌ H2O [cytosol_0] + H+ [extracellular_0] + Cytochrome-C-ox [cytosol_0]. cytochrome-c oxidase, no gene assigned.
- H2O [cytosol_0] + ATP [cytosol_0] + Cu2+ [extracellular_0] → ADP [cytosol_0] + Phosphate [cytosol_0] + Cu2+ [cytosol_0] + H+ [cytosol_0]. Copper transport via ABC system, encoded by fig|266.10.peg.1221 or fig|266.10.peg.4316 or fig|266.10.peg.1506 or fig|266.10.peg.5124 or fig|266.10.peg.2936 or fig|266.10.peg.4314.
- H2O [cytosol_0] + ATP [cytosol_0] + Cu2+ [cytosol_0] → ADP [cytosol_0] + Phosphate [cytosol_0] + Cu2+ [extracellular_0] + H+ [cytosol_0]. Copper transporting ATPase (EC 3.6.3.-, 3.6.3.4, 3.A.3.-.-), encoded by fig|266.10.peg.1221 or fig|266.10.peg.2936 or fig|266.10.peg.5124 or fig|266.10.peg.4314 or fig|266.10.peg.4316 or fig|266.10.peg.1506.

Genes: fig|266.10.peg.681, fig|266.10.peg.3954, fig|266.10.peg.155, fig|266.10.peg.394, fig|266.10.peg.991, fig|266.10.peg.1683, fig|266.10.peg.4487, fig|266.10.peg.4661, fig|266.10.peg.4699, fig|266.10.peg.456, fig|266.10.peg.4592, fig|266.10.peg.3046, fig|266.10.peg.2086, fig|266.10.peg.2231, fig|266.10.peg.2232, fig|266.10.peg.1221, fig|266.10.peg.5124, fig|266.10.peg.2936, fig|266.10.peg.4314, fig|266.10.peg.4316, fig|266.10.peg.4180, fig|266.10.peg.4213, fig|266.10.peg.820, fig|266.10.peg.925, fig|266.10.peg.924, fig|266.10.peg.923, fig|266.10.peg.1506, fig|266.10.peg.2131, fig|266.10.peg.2692, fig|266.10.peg.639, fig|266.10.peg.641, fig|266.10.peg.642, fig|266.10.peg.640, fig|266.10.peg.2087, fig|266.10.peg.4109, fig|266.10.peg.5208, fig|266.10.peg.5084, fig|266.10.peg.974, fig|266.10.peg.3877, fig|266.10.peg.4093, fig|266.10.peg.4094, fig|266.10.peg.4092, fig|266.10.peg.2816, fig|266.10.peg.2819, fig|266.10.peg.3984, fig|266.10.peg.4466, fig|266.10.peg.595, fig|266.10.peg.330, fig|266.10.peg.332, fig|266.10.peg.331, fig|266.10.peg.2592, fig|266.10.peg.2594, fig|266.10.peg.2593, fig|266.10.peg.2591, fig|266.10.peg.4215, fig|266.10.peg.4223, fig|266.10.peg.5008, fig|266.10.peg.5022, fig|266.10.peg.5016, fig|266.10.peg.5007, fig|266.10.peg.5009, fig|266.10.peg.5018, fig|266.10.peg.5011, fig|266.10.peg.5027, fig|266.10.peg.5010, fig|266.10.peg.5029, fig|266.10.peg.5026, fig|266.10.peg.5014, fig|266.10.peg.5028, fig|266.10.peg.5025, fig|266.10.peg.5024, fig|266.10.peg.4227, fig|266.10.peg.2184, fig|266.10.peg.296, fig|266.10.peg.3595, fig|266.10.peg.1644, fig|266.10.peg.3560, fig|266.10.peg.3770, fig|266.10.peg.2194, fig|266.10.peg.1548, fig|266.10.peg.1549, fig|266.10.peg.2193, fig|266.10.peg.1756, fig|266.10.peg.2195, fig|266.10.peg.1551, fig|266.10.peg.2192, fig|266.10.peg.1550, fig|266.10.peg.3608, fig|266.10.peg.3449, fig|266.10.peg.3451, fig|266.10.peg.3450, fig|266.10.peg.3452, fig|266.10.peg.4798, fig|266.10.peg.4781, fig|266.10.peg.4797, fig|266.10.peg.4782, fig|266.10.peg.5224, fig|266.10.peg.2312, fig|266.10.peg.5218, fig|266.10.peg.5197, fig|266.10.peg.769, fig|266.10.peg.3832, fig|266.10.peg.4533, fig|266.10.peg.2266, fig|266.10.peg.5223, fig|266.10.peg.2218, fig|266.10.peg.2222, fig|266.10.peg.1409, fig|266.10.peg.5215, fig|266.10.peg.3403, fig|266.10.peg.1808, fig|266.10.peg.3111, fig|266.10.peg.3109, fig|266.10.peg.3108, fig|266.10.peg.3110, fig|266.10.peg.5226, fig|266.10.peg.1622, fig|266.10.peg.4855, fig|266.10.peg.3296, fig|266.10.peg.1932, fig|266.10.peg.1524, fig|266.10.peg.1811, fig|266.10.peg.1778, fig|266.10.peg.2569, fig|266.10.peg.3212